Bile acid metabolism in Pseudomonas aeruginosa LESB58
Subsystem of AGORA2 Pseudomonas aeruginosa LESB58, a genome-scale metabolic model of Pseudomonas aeruginosa LESB58, version 2.01. It holds 3 reactions and 9 genes.
Reactions are grouped by the subsystem they have in other AGORA2 strains.

reaction | equation | compartment | EC | gene rule | PMID
GDCABSHepp: Glycodeoxycholate hydrolysis by bile salt hydrolase (EC 3.5.1.24), periplasmatic | Glycodeoxycholic Acid + H2O → deoxycholic acid + Glycine + H+ | periplasm | - | - | -
HC01459OR: rxn03289 | 3alpha,7alpha,12alpha,24-Tetrahydroxy-5beta-cholestanoyl-CoA + NAD+ ⇌ 3alpha,7alpha,12alpha-trihydroxy-24-oxo-5beta-cholestan-26-oyl-CoA(4-) + H+ + NADH | cytoplasm | - | PLES_RS18580 or WP_003123194.1 or PLES_RS10620 or PLES_RS14270 or PLES_RS28700 or WP_012614293.1 or PLES_RS29720 or WP_012613739.1 or WP_003120403.1 | -
TDCABSHepp: Taurodeoxycholate hydrolysis by bile salt hydrolase (EC 3.5.1.24), periplasmatic | H2O + Taurodeoxycholic acid → deoxycholic acid + Taurine | periplasm | - | - | -

Genes: PLES_RS18580, WP_003123194.1, PLES_RS10620, PLES_RS14270, PLES_RS28700, WP_012614293.1, PLES_RS29720, WP_012613739.1, WP_003120403.1